glyoxylate assimilation in Megasphaera sp. MJR8396C
Subsystem of 2775506928_genes (wtscott31/megasphaera-mjr8396c-gem), a genome-scale metabolic model of Megasphaera sp. MJR8396C. It holds 4 reactions and 2 genes.

- 3-Hydroxypropanoyl-CoA <-> H2O + Acrylyl-CoA in the cytosol. 3-Hydroxypropionyl-CoA hydro-lyase (EC 4.2.1.116), encoded by 2776381616.
- Acetyl-CoA + carboxybiotin -> Malonyl-CoA + BIOT in the cytosol. Acetyl-CoA carbon-dioxide ligase (EC 2.1.3.15), no gene assigned.
- ATP + H2CO3 + Holo-[carboxylase] -> Phosphate + H+ + ADP + Carboxybiotin-carboxyl-carrier protein in the cytosol. biotin-carboxyl-carrier-protein:carbon-dioxide ligase (ADP-forming) (EC 6.3.4.14), encoded by 2776382307.
- Acetyl-CoA + Carboxybiotin-carboxyl-carrier protein -> Malonyl-CoA + Holo-[carboxylase] in the cytosol. Acetyl-CoA:carbon-dioxide ligase (ADP-forming) (EC 2.1.3.15), no gene assigned.